A KEGG organism pathway
Organism: Lycorma delicatula (spotted lanternfly) (Eukaryotes > Animals > Insects > other Insecta)
Projected from a reference pathway through KEGG orthologs, so not all of it need apply to this organism.
Only part of this genome's gene assignments is listed here.

Reaction sequence 1
1. beta-D-Glucose 6-phosphate => D-Glucono-1,5-lactone 6-phosphate. beta-D-Glucose 6-phosphate + NADP+ <=> D-Glucono-1,5-lactone 6-phosphate + NADPH + H+ (R02736, EC 1.1.1.363, 1.1.1.49). Catalysed by glucose-6-phosphate 1-dehydrogenase: Zw (142323565). Alternatively: beta-D-Glucose 6-phosphate + NAD+ <=> D-Glucono-1,5-lactone 6-phosphate + NADH + H+ (R10907, EC 1.1.1.363). Catalysed by glucose-6-phosphate 1-dehydrogenase: Zw.
2. D-Glucono-1,5-lactone 6-phosphate => 6-Phospho-D-gluconate. D-Glucono-1,5-lactone 6-phosphate + H2O <=> 6-Phospho-D-gluconate (R02035, EC 3.1.1.31). Catalysed by 6-phosphogluconolactonase: Pgls (142329057).
3. 6-Phospho-D-gluconate => D-Ribulose 5-phosphate. 6-Phospho-D-gluconate + NADP+ <=> D-Ribulose 5-phosphate + CO2 + NADPH + H+ (R01528, EC 1.1.1.44). Catalysed by 6-phosphogluconate dehydrogenase: Pgd (142318968). Alternatively: 6-Phospho-D-gluconate + NAD+ <=> D-Ribulose 5-phosphate + CO2 + NADH + H+ (R10221, EC 1.1.1.343). Catalysed by 6-phosphogluconate dehydrogenase: Pgd.
4. D-Ribulose 5-phosphate <=> D-Xylulose 5-phosphate (R01529, EC 5.1.3.1). Catalysed by ribulose-phosphate 3-epimerase: Rpe (142330219).
5. From the product of step 3: D-Ribulose 5-phosphate <=> D-Ribose 5-phosphate. D-Ribose 5-phosphate <=> D-Ribulose 5-phosphate (R01056, EC 5.3.1.6). Catalysed by ribose 5-phosphate isomerase A: Rpi (142324873).
6. D-Ribose 5-phosphate + D-Xylulose 5-phosphate <=> Sedoheptulose 7-phosphate + D-Glyceraldehyde 3-phosphate. Sedoheptulose 7-phosphate + D-Glyceraldehyde 3-phosphate <=> D-Ribose 5-phosphate + D-Xylulose 5-phosphate (R01641, EC 2.2.1.1). Catalysed by transketolase: 142329559.
7. Sedoheptulose 7-phosphate + D-Glyceraldehyde 3-phosphate <=> D-Erythrose 4-phosphate + D-Fructose 6-phosphate (R08575, EC 2.2.1.2). Catalysed by transaldolase: Taldo (142332096).
8. D-Erythrose 4-phosphate + D-Xylulose 5-phosphate <=> D-Fructose 6-phosphate + D-Glyceraldehyde 3-phosphate. D-Fructose 6-phosphate + D-Glyceraldehyde 3-phosphate <=> D-Erythrose 4-phosphate + D-Xylulose 5-phosphate (R01067, EC 2.2.1.1). Catalysed by transketolase: 142329559.
9. D-Fructose 6-phosphate <=> alpha-D-Glucose 6-phosphate. alpha-D-Glucose 6-phosphate <=> D-Fructose 6-phosphate (R13199, EC 5.3.1.9). Catalysed by glucose-6-phosphate isomerase: Pgi (142334173).
10. alpha-D-Glucose 6-phosphate <=> beta-D-Glucose 6-phosphate (R02739, EC 5.3.1.9). Catalysed by glucose-6-phosphate isomerase: Pgi.

Reaction sequence 2
1. alpha-D-Glucose => alpha-D-Glucose 6-phosphate. ATP + alpha-D-Glucose <=> ADP + alpha-D-Glucose 6-phosphate (R01786, EC 2.7.1.1). Catalysed by hexokinase: 142321671, Hex-A (142324906). Alternatively: alpha-D-Glucose + ADP <=> alpha-D-Glucose 6-phosphate + AMP (R09085, EC 2.7.1.147). Catalysed by ADP-dependent glucokinase: 142331043.
2. alpha-D-Glucose 6-phosphate <=> D-Fructose 6-phosphate. Reaction R13199 (Pgi), as in step 9 of reaction sequence 1.
3. D-Fructose 6-phosphate => D-Fructose 1,6-bisphosphate. ATP + D-Fructose 6-phosphate <=> ADP + D-Fructose 1,6-bisphosphate (R00756, EC 2.7.1.11). Catalysed by 6-phosphofructokinase 1: Pfk (142317966).
4. D-Fructose 1,6-bisphosphate <=> Glycerone phosphate + D-Glyceraldehyde 3-phosphate (R01068, EC 4.1.2.13). Catalysed by fructose-bisphosphate aldolase, class I: Ald1 (142323068), 142327567.
5. Glycerone phosphate <=> D-Glyceraldehyde 3-phosphate. D-Glyceraldehyde 3-phosphate <=> Glycerone phosphate (R01015, EC 5.3.1.1). Catalysed by triosephosphate isomerase (TIM): Tpi (142318946).
6. D-Glyceraldehyde 3-phosphate <=> 3-Phospho-D-glyceroyl phosphate. D-Glyceraldehyde 3-phosphate + Orthophosphate + NAD+ <=> 3-Phospho-D-glyceroyl phosphate + NADH + H+ (R01061, EC 1.2.1.12). Catalysed by glyceraldehyde 3-phosphate dehydrogenase (phosphorylating): 142321097.
7. 3-Phospho-D-glyceroyl phosphate <=> 3-Phospho-D-glycerate. ATP + 3-Phospho-D-glycerate <=> ADP + 3-Phospho-D-glyceroyl phosphate (R01512, EC 2.7.2.3). Catalysed by phosphoglycerate kinase: 142321582, Pgk (142323320).
8. 3-Phospho-D-glycerate <=> 2-Phospho-D-glycerate. 2-Phospho-D-glycerate <=> 3-Phospho-D-glycerate (R01518, EC 5.4.2.11). Catalysed by 2,3-bisphosphoglycerate-dependent phosphoglycerate mutase: 142324438, Pglym78 (142324973).
9. 2-Phospho-D-glycerate <=> Phosphoenolpyruvate. 2-Phospho-D-glycerate <=> Phosphoenolpyruvate + H2O (R00658, EC 4.2.1.11). Catalysed by enolase 1/2/3: Eno (142333563).
10. Phosphoenolpyruvate => Pyruvate. ATP + Pyruvate <=> ADP + Phosphoenolpyruvate (R00200, EC 2.7.1.40). Catalysed by pyruvate kinase: 142329925, 142330753.

Reaction sequence 3 (genes listed for only part of it)
1. 2-Oxoglutarate + Enzyme N6-(lipoyl)lysine => [Dihydrolipoyllysine-residue succinyltransferase] S-succinyldihydrolipoyllysine. Reaction R00621 then R03316 or R01700.
2. [Dihydrolipoyllysine-residue succinyltransferase] S-succinyldihydrolipoyllysine => Succinyl-CoA + Enzyme N6-(dihydrolipoyl)lysine. Succinyl-CoA + Enzyme N6-(dihydrolipoyl)lysine <=> CoA + [Dihydrolipoyllysine-residue succinyltransferase] S-succinyldihydrolipoyllysine (R02570, EC 2.3.1.61). Catalysed by 2-oxoglutarate dehydrogenase E2 component (dihydrolipoamide succinyltransferase): 142325124.
3. Enzyme N6-(dihydrolipoyl)lysine => Enzyme N6-(lipoyl)lysine. Enzyme N6-(dihydrolipoyl)lysine + NAD+ <=> Enzyme N6-(lipoyl)lysine + NADH + H+ (R07618, EC 1.8.1.4). Catalysed by dihydrolipoyl dehydrogenase: 142333441.
4. Succinyl-CoA <=> Succinate. GTP + Succinate + CoA <=> GDP + Orthophosphate + Succinyl-CoA (R00432, EC 6.2.1.4). Catalysed by succinyl-CoA synthetase alpha subunit: Scsalpha1 (142325097); succinyl-CoA synthetase beta subunit: ScsbetaG (142323561), ScsbetaA (142332722). Alternatively: ITP + Succinate + CoA <=> IDP + Orthophosphate + Succinyl-CoA (R00727, EC 6.2.1.4). Catalysed by succinyl-CoA synthetase alpha subunit: Scsalpha1; succinyl-CoA synthetase beta subunit: ScsbetaG, ScsbetaA.
5. Succinate <=> Fumarate. Quinone + Succinate <=> Hydroquinone + Fumarate (R02164, EC 1.3.5.1). Catalysed by succinate dehydrogenase (ubiquinone) flavoprotein subunit: SdhA (142331094); succinate dehydrogenase (ubiquinone) cytochrome b560 subunit: 142327510; succinate dehydrogenase (ubiquinone) membrane anchor subunit: SdhD (142324759).
6. Fumarate <=> (S)-Malate. (S)-Malate <=> Fumarate + H2O (R01082, EC 4.2.1.2). Catalysed by fumarate hydratase, class II: 142331362.
7. (S)-Malate <=> Oxaloacetate. (S)-Malate + NAD+ <=> Oxaloacetate + NADH + H+ (R00342, EC 1.1.1.37). Catalysed by malate dehydrogenase: Mdh1 (142326289); malate dehydrogenase: 142323569.

Reaction sequence 4
1. Oxaloacetate + Acetyl-CoA <=> Citrate. Citrate + CoA <=> Acetyl-CoA + H2O + Oxaloacetate (R00351, EC 2.3.3.1). Catalysed by citrate synthase: kdn (142319035).
2. Citrate => Isocitrate. Citrate <=> cis-Aconitate + H2O (R01325, EC 4.2.1.3). Catalysed by aconitate hydratase: 142324832. Then: Isocitrate <=> cis-Aconitate + H2O (R01900, EC 4.2.1.3). Catalysed by aconitate hydratase: 142324832. Alternatively: Citrate <=> Isocitrate (R01324, EC 4.2.1.3). Catalysed by aconitate hydratase: 142324832.
3. Isocitrate => 2-Oxoglutarate. Isocitrate + NADP+ <=> Oxalosuccinate + NADPH + H+ (R01899, EC 1.1.1.42). Catalysed by isocitrate dehydrogenase: Idh (142332083), 142333178. Then: Oxalosuccinate <=> 2-Oxoglutarate + CO2 (R00268, EC 1.1.1.42). Catalysed by isocitrate dehydrogenase: Idh, 142333178. Alternatively: Isocitrate + NADP+ <=> 2-Oxoglutarate + CO2 + NADPH + H+ (R00267, EC 1.1.1.42). Catalysed by isocitrate dehydrogenase: Idh, 142333178. Alternatively: Isocitrate + NAD+ <=> 2-Oxoglutarate + CO2 + NADH + H+ (R00709, EC 1.1.1.41). Catalysed by isocitrate dehydrogenase (NAD+): 142317875, Idh3a (142318731), Idh3g (142323311), Idh3b (142328689).

Reaction sequence 5
1. 3-Phospho-D-glycerate => 3-Phosphonooxypyruvate. 3-Phospho-D-glycerate + NAD+ <=> 3-Phosphonooxypyruvate + NADH + H+ (R01513, EC 1.1.1.95). Catalysed by D-3-phosphoglycerate dehydrogenase / 2-oxoglutarate reductase: 142319720.
2. 3-Phosphonooxypyruvate => O-Phospho-L-serine. O-Phospho-L-serine + 2-Oxoglutarate <=> 3-Phosphonooxypyruvate + L-Glutamate (R04173, EC 2.6.1.52). Catalysed by phosphoserine aminotransferase: 142329907.
3. O-Phospho-L-serine => L-Serine. O-Phospho-L-serine + H2O <=> L-Serine + Orthophosphate (R00582, EC 3.1.3.3). Catalysed by phosphoserine phosphatase: aay (142324244).

Reaction sequence 6 (genes listed for only part of it)
1. CO2 + D-Ribulose 1,5-bisphosphate => 3-Phospho-D-glycerate. Reaction R00024.
2. 3-Phospho-D-glycerate <=> 3-Phospho-D-glyceroyl phosphate. Reaction R01512 (142321582, Pgk), as in step 7 of reaction sequence 2.
3. 3-Phospho-D-glyceroyl phosphate <=> D-Glyceraldehyde 3-phosphate. Reaction R01061 (142321097), as in step 6 of reaction sequence 2.
4. D-Glyceraldehyde 3-phosphate <=> Glycerone phosphate. Reaction R01015 (Tpi), as in step 5 of reaction sequence 2.
5. D-Glyceraldehyde 3-phosphate + Glycerone phosphate <=> D-Fructose 1,6-bisphosphate. Reaction R01068 (Ald1, 142327567), as in step 4 of reaction sequence 2.
6. D-Fructose 1,6-bisphosphate => D-Fructose 6-phosphate. D-Fructose 1,6-bisphosphate + H2O <=> D-Fructose 6-phosphate + Orthophosphate (R00762, EC 3.1.3.11). Catalysed by fructose-1,6-bisphosphatase I: fbp (142326464).
7. D-Fructose 6-phosphate + D-Glyceraldehyde 3-phosphate <=> D-Erythrose 4-phosphate + D-Xylulose 5-phosphate. Reaction R01067 (142329559), as in step 8 of reaction sequence 1.
8. D-Erythrose 4-phosphate + Glycerone phosphate => Sedoheptulose 1,7-bisphosphate. Sedoheptulose 1,7-bisphosphate <=> Glycerone phosphate + D-Erythrose 4-phosphate (R01829, EC 4.1.2.13). Catalysed by fructose-bisphosphate aldolase, class I: Ald1, 142327567.
9. From the product of step 7: D-Erythrose 4-phosphate + D-Fructose 6-phosphate <=> Sedoheptulose 7-phosphate + D-Glyceraldehyde 3-phosphate. Reaction R08575 (Taldo), as in step 7 of reaction sequence 1.
10. From the product of step 8: Sedoheptulose 1,7-bisphosphate => Sedoheptulose 7-phosphate. Reaction R01845.
11. Sedoheptulose 7-phosphate + D-Glyceraldehyde 3-phosphate <=> D-Ribose 5-phosphate + D-Xylulose 5-phosphate. Reaction R01641 (142329559), as in step 6 of reaction sequence 1.
12. D-Ribose 5-phosphate <=> D-Ribulose 5-phosphate. Reaction R01056 (Rpi), as in step 5 of reaction sequence 1.
13. From the product of step 11: D-Xylulose 5-phosphate <=> D-Ribulose 5-phosphate. Reaction R01529 (Rpe), as in step 4 of reaction sequence 1.
14. D-Ribulose 5-phosphate => D-Ribulose 1,5-bisphosphate. Reaction R01523.

Reaction sequence 7 (genes listed for only part of it)
1. Propanoyl-CoA => Propenoyl-CoA. Electron-transferring flavoprotein + Propanoyl-CoA <=> Reduced electron-transferring flavoprotein + Propenoyl-CoA (R04432, EC 1.3.8.1). Catalysed by butyryl-CoA dehydrogenase: Arc42 (142323101), 142334221.
2. Propenoyl-CoA => 3-Hydroxypropionyl-CoA. 3-Hydroxypropionyl-CoA <=> Propenoyl-CoA + H2O (R03045, EC 4.2.1.17). Catalysed by enoyl-CoA hydratase: Echs1 (142326285).
3. 3-Hydroxypropionyl-CoA => 3-Hydroxypropanoate. 3-Hydroxypropanoate + CoA <=> 3-Hydroxypropionyl-CoA + H2O (R03158, EC 3.1.2.4). Catalysed by 3-hydroxyisobutyryl-CoA hydrolase: Hibch (142321568).
4. 3-Hydroxypropanoate => 3-Oxopropanoate. Reaction R01608.
5. 3-Oxopropanoate => Acetyl-CoA. 3-Oxopropanoate + CoA + NAD+ <=> Acetyl-CoA + CO2 + NADH + H+ (R00705, EC 1.2.1.18, 1.2.1.27). Catalysed by malonate-semialdehyde dehydrogenase (acetylating) / methylmalonate-semialdehyde dehydrogenase: 142331457. Alternatively: 3-Oxopropanoate + CoA + NADP+ <=> Acetyl-CoA + CO2 + NADPH + H+ (R00706, EC 1.2.1.18). Catalysed by malonate-semialdehyde dehydrogenase (acetylating) / methylmalonate-semialdehyde dehydrogenase: 142331457.

Reaction sequence 8 (genes listed for only part of it)
1. Glycine + Lipoylprotein => [Protein]-S8-aminomethyldihydrolipoyllysine + CO2. Reaction R03425.
2. [Protein]-S8-aminomethyldihydrolipoyllysine + Tetrahydrofolate <=> Dihydrolipoylprotein + 5,10-Methylenetetrahydrofolate + Ammonia (R04125, EC 2.1.2.10). Catalysed by glycine cleavage system T protein (aminomethyltransferase): 142331081.
3. Dihydrolipoylprotein => Lipoylprotein. Dihydrolipoylprotein + NAD+ <=> Lipoylprotein + NADH + H+ (R03815, EC 1.8.1.4). Catalysed by dihydrolipoyl dehydrogenase: 142333441.
4. From the substrate of step 2: Glycine + Tetrahydrofolate => Ammonia + 5,10-Methylenetetrahydrofolate. Glycine + Tetrahydrofolate + NAD+ <=> 5,10-Methylenetetrahydrofolate + Ammonia + CO2 + NADH + H+ (R01221, EC 1.4.1.27). Catalysed by dihydrolipoyl dehydrogenase: 142333441; glycine cleavage system T protein (aminomethyltransferase): 142331081; glycine cleavage system H protein: ppl (142329146).

Further reactions
- Propanoyl-CoA => (S)-Methylmalonyl-CoA. ATP + Propanoyl-CoA + HCO3- <=> ADP + Orthophosphate + (S)-Methylmalonyl-CoA (R01859, EC 6.4.1.3). Catalysed by propionyl-CoA carboxylase alpha subunit: 142318954; propionyl-CoA carboxylase beta subunit: 142321961.
- Crotonoyl-CoA <=> (S)-3-Hydroxybutanoyl-CoA. (S)-3-Hydroxybutanoyl-CoA <=> Crotonoyl-CoA + H2O (R03026, EC 4.2.1.17). Catalysed by enoyl-CoA hydratase: Echs1.
- Acetoacetyl-CoA <=> Acetyl-CoA. 2 Acetyl-CoA <=> CoA + Acetoacetyl-CoA (R00238, EC 2.3.1.9). Catalysed by acetyl-CoA C-acetyltransferase: Acat1 (142327339), Acat2 (142327558).
- Pyruvate => Oxaloacetate. ATP + Pyruvate + HCO3- <=> ADP + Orthophosphate + Oxaloacetate (R00344, EC 6.4.1.1). Catalysed by pyruvate carboxylase: PCB (142331433).
- 2-Phosphoglycolate => Glycolate. 2-Phosphoglycolate + H2O <=> Glycolate + Orthophosphate (R01334, EC 3.1.3.18). Catalysed by phosphoglycolate phosphatase: 142320531.
- Glycolate + Oxygen <=> Glyoxylate + Hydrogen peroxide (R00475, EC 1.1.3.15). Catalysed by (S)-2-hydroxy-acid oxidase: 142330463.
- Hydrogen peroxide => Oxygen. 2 Hydrogen peroxide <=> Oxygen + 2 H2O (R00009, EC 1.11.1.6). Catalysed by catalase: Cat (142329336).
- Glyoxylate + L-Glutamate => 2-Oxoglutarate + Glycine. Glycine + 2-Oxoglutarate <=> Glyoxylate + L-Glutamate (R00372, EC 2.6.1.44). Catalysed by alanine-glyoxylate transaminase / (R)-3-amino-2-methylpropionate-pyruvate transaminase: 142326706.
- Glyoxylate => Glycine. L-Alanine + Glyoxylate <=> Pyruvate + Glycine (R00369, EC 2.6.1.44). Catalysed by alanine-glyoxylate transaminase / (R)-3-amino-2-methylpropionate-pyruvate transaminase: 142326706.
- D-Glycerate => 2-Phospho-D-glycerate. D-Glycerate + ATP <=> 2-Phospho-D-glycerate + ADP (R08572, EC 2.7.1.165). Catalysed by glycerate 2-kinase: 142321284.
- Oxaloacetate <=> L-Aspartate. L-Aspartate + 2-Oxoglutarate <=> Oxaloacetate + L-Glutamate (R00355, EC 2.6.1.1). Catalysed by aspartate aminotransferase, cytoplasmic: Got1 (142328910); aspartate aminotransferase, mitochondrial: Got2 (142319566).
- Acetate => Acetyl-CoA. ATP + Acetate + CoA <=> AMP + Diphosphate + Acetyl-CoA (R00235, EC 6.2.1.1). Catalysed by acetyl-CoA synthetase: AcCoAS (142329406).
- Glycerone => Glycerone phosphate. ATP + Glycerone <=> ADP + Glycerone phosphate (R01011, EC 2.7.1.29). Catalysed by triose/dihydroxyacetone kinase / FAD-AMP lyase (cyclizing): 142326732, Bap55 (142326734).
- D-Ribose 5-phosphate <=> 5-Phospho-alpha-D-ribose 1-diphosphate. ATP + D-Ribose 5-phosphate <=> AMP + 5-Phospho-alpha-D-ribose 1-diphosphate (R01049, EC 2.7.6.1). Catalysed by ribose-phosphate pyrophosphokinase: Prps (142328792).
- Pyruvate => Acetyl-CoA. Pyruvate + CoA + NAD+ <=> Acetyl-CoA + CO2 + NADH + H+ (R00209, EC 1.2.1.104). Catalysed by pyruvate dehydrogenase E1 component subunit alpha: 142321123; pyruvate dehydrogenase E1 component subunit beta: Pdhb (142323446), 142325080; dihydrolipoyl dehydrogenase: 142333441; pyruvate dehydrogenase E2 component (dihydrolipoyllysine-residue acetyltransferase): muc (142318371), 142332015.
- Butanoyl-CoA => Crotonoyl-CoA. Butanoyl-CoA + FAD <=> FADH2 + Crotonoyl-CoA (R01175, EC 1.3.8.1). Catalysed by butyryl-CoA dehydrogenase: Arc42, 142334221.
- 2-Oxoglutarate => Succinyl-CoA. 2-Oxoglutarate + CoA + NAD+ <=> Succinyl-CoA + CO2 + NADH + H+ (R08549, EC 1.2.1.105). Catalysed by dihydrolipoyl dehydrogenase: 142333441; 2-oxoglutarate dehydrogenase E2 component (dihydrolipoamide succinyltransferase): 142325124.
- alpha-D-Glucose 6-phosphate <=> beta-D-Fructose 6-phosphate (R02740, EC 5.3.1.9). Catalysed by glucose-6-phosphate isomerase: Pgi.
- L-Serine => Ammonia + Pyruvate. L-Serine <=> Pyruvate + Ammonia (R00220, EC 4.3.1.17, 4.3.1.19). Catalysed by threonine dehydratase: Srr (142323188); L-serine/L-threonine ammonia-lyase: 142323321.
- Formaldehyde => Formate. S-Formylglutathione + H2O <=> Formate + Glutathione (R00527, EC 3.1.2.12). Catalysed by S-formylglutathione hydrolase: 142333167.
- Formaldehyde => Formate. S-(Hydroxymethyl)glutathione + NAD+ <=> S-Formylglutathione + NADH + H+ (R06983, EC 1.1.1.284). Catalysed by S-(hydroxymethyl)glutathione dehydrogenase / alcohol dehydrogenase: Fdh (142330125).

This pathway is Carbon metabolism - Lycorma delicatula (spotted lanternfly).
KEGG pathway lda01200
Class: Pathway map

Carbon metabolism is the most basic aspect of life. This map presents an overall view of central carbon metabolism, where the number of carbons is shown for each compound denoted by a circle, excluding a cofactor (CoA, CoM, THF, or THMPT) that is replaced by an asterisk. The map contains carbon utilization pathways of glycolysis (map00010), pentose phosphate pathway (map00030), and citrate cycle (map00020), and six known carbon fixation pathways (map00710 and map00720) as well as some pathways of methane metabolism (map00680). The six carbon fixation pathways are: (1) reductive pentose phosphate cycle (Calvin cycle) in plants and cyanobacteria that perform oxygenic photosynthesis, (2) reductive citrate cycle in photosynthetic green sulfur bacteria and some chemolithoautotrophs, (3) 3-hydroxypropionate bi-cycle in photosynthetic green nonsulfur bacteria, two variants of 4-hydroxybutyrate pathways in Crenarchaeota called (4) hydroxypropionate-hydroxybutyrate cycle and (5) dicarboxylate-hydroxybutyrate cycle, and (6) reductive acetyl-CoA pathway in methanogenic bacteria.

Modules complete in this genome
- Serine biosynthesis, glycerate-3P => serine (M00020)
- Citrate cycle, first carbon oxidation, oxaloacetate => 2-oxoglutarate (M00010)
- Citrate cycle, second carbon oxidation, 2-oxoglutarate => oxaloacetate (M00011)
- Glycolysis, core module involving three-carbon compounds (M00002)
- Pentose phosphate pathway (Pentose phosphate cycle) (M00004)
- PRPP biosynthesis, ribose-5P => PRPP (M00005)
- Pentose phosphate pathway, oxidative phase, glucose-6P => ribulose-5P (M00006)
- Glycolysis (Embden-Meyerhof pathway), glucose => pyruvate (M00001)
- Pentose phosphate pathway, non-oxidative phase, fructose-6P => ribose-5P (M00007)
- Pyruvate oxidation, pyruvate => acetyl-CoA (M00307)
